Retinol metabolism in Thermoanaerobacterium xylanolyticum (strain ATCC 49914 / DSM 7097 / LX-11)
Subsystem of Path2Models BMID000000141681, a genome-scale metabolic model of Thermoanaerobacterium xylanolyticum (strain ATCC 49914 / DSM 7097 / LX-11). It holds 2 reactions and 1 gene.
The model assigns no subsystems; reactions are grouped by the KEGG pathway of their KEGG reaction, so a group may be only a fragment of its pathway. Arrows are two-way because the pipeline did not curate directions.

1. retinol:NAD+ oxidoreductase, EC 1.1.1.1, 1.1.1.105
   H(+) + NADH(2-) + retinal ⇌ all-trans-retinol + NAD(+)  (intracellular)
   Genes: Thexy_0372
   KEGG R02124

2. retinol: NADP+ oxidoreductase, EC 1.1.1.-, 1.1.1.105, 1.1.1.300
   H(+) + retinal + NADPH ⇌ all-trans-retinol + NADP(+)  (intracellular)
   Genes: Thexy_0372
   KEGG R08379